Cardiolipin Biosynthesis CL(a-13:0/15:0/i-15:0/25:0) (SMP0232187)

Organism: Homo sapiens
Category: Metabolite Pathway / Metabolic

Summary:
Cardiolipin (CL) is an important component of the inner mitochondrial membrane where it constitutes about 20% of the total lipid composition. It is essential for the optimal function of numerous enzymes that are involved in mitochondrial energy metabolism (Wikipedia). Cardiolipin biosynthesis occurs mainly in the mitochondria, but there also exists an alternative synthesis route for CDP-diacylglycerol that takes place in the endoplasmic reticulum. This second route may supplement this pathway. All membrane-localized enzymes are coloured dark green in the image. First, dihydroxyacetone phosphate (or glycerone phosphate) from glycolysis is used by the cytosolic enzyme glycerol-3-phosphate dehydrogenase [NAD(+)] to synthesize sn-glycerol 3-phosphate. Second, the mitochondrial outer membrane enzyme glycerol-3-phosphate acyltransferase esterifies an acyl-group to the sn-1 position of sn-glycerol 3-phosphate to form 1-acyl-sn-glycerol 3-phosphate (lysophosphatidic acid or LPA). Third, the enzyme 1-acyl-sn-glycerol-3-phosphate acyltransferase converts LPA into phosphatidic acid (PA or 1,2-diacyl-sn-glycerol 3-phosphate) by esterifying an acyl-group to the sn-2 position of the glycerol backbone. PA is then transferred to the inner mitochondrial membrane to continue cardiolipin synthesis. Fourth, magnesium-dependent phosphatidate cytidylyltransferase catalyzes the conversion of PA into CDP-diacylglycerol. Fifth, CDP-diacylglycerol--glycerol-3-phosphate 3-phosphatidyltransferase synthesizes phosphatidylglycerophosphate (PGP). Sixth, phosphatidylglycerophosphatase and protein-tyrosine phosphatase dephosphorylates PGP to form phosphatidylglycerol (PG). Last, cardiolipin synthase catalyzes the synthesis of cardiolipin by transferring a phosphatidyl group from a second CDP-diacylglycerol to PG. It requires a divalent metal cation cofactor.

Reactions among these elements:
1. Dihydroxyacetone phosphate + NADH => Glycerol 3-phosphate + NAD; enzyme: Glycerol-3-phosphate dehydrogenase [NAD(+)], cytoplasmic (GPD1)
2. Anteisotridecanoyl-CoA + Glycerol 3-phosphate => Coenzyme A + LysoPA(a-13:0/0:0); enzyme: Glycerol-3-phosphate acyltransferase (GPAM)

Proteins:
Glycerol-3-phosphate dehydrogenase [NAD(+)], cytoplasmic (GPD1, P21695); 1-Acyl-sn-glycerol-3-phosphate acyltransferase epsilon (AGPAT5, Q9NUQ2); Phosphatidate cytidylyltransferase 2 (CDS2, O95674); CDP-diacylglycerol--glycerol-3-phosphate 3-phosphatidyltransferase, mitochondrial (PGS1, Q32NB8); Phosphatidylglycerophosphatase and protein-tyrosine phosphatase 1 (PTPMT1, Q8WUK0); Cardiolipin synthase (CRLS1, Q9UJA2); Glycerol-3-phosphate acyltransferase

Genes in the diagram:
GPAM

Metabolites:
Anteisotridecanoyl-CoA; Coenzyme A; Cytidine monophosphate; Cytidine triphosphate; Dihydroxyacetone phosphate; Glycerol 3-phosphate; Hydrogen Ion; LysoPA(a-13:0/0:0); NAD; NADH; Pentadecanoyl-CoA; PG(16:0/16:0); Phosphate; Pyrophosphate; Water

References:
PMID 16678169, PMID 21173190, PMID 22409430, PMID 18238778, PMID 16460752, PMID 24549054, PMID 7772607, PMID 14702039, PMID 17974005